Pathway: Fatty acid metabolism - Arthrobacter sunyaminii
KEGG pathway asun01212
Organism: Arthrobacter sunyaminii (Prokaryotes > Bacteria > Actinomycetota > Arthrobacter)
Derived from the reference map by orthology, which does not show that the pathway is active here.
Class: Pathway map

## beta-Oxidation (module M00087, partly present)
1) Palmitoyl-CoA => trans-Hexadec-2-enoyl-CoA. Palmitoyl-CoA + FAD <=> trans-Hexadec-2-enoyl-CoA + FADH2 (R01279, EC 1.3.3.6, 1.3.8.7). Catalysed by acyl-CoA oxidase: KG104_09565; acyl-CoA dehydrogenase: KG104_03550, KG104_16325.
2) trans-Hexadec-2-enoyl-CoA <=> (S)-3-Hydroxyhexadecanoyl-CoA. (S)-3-Hydroxyhexadecanoyl-CoA <=> trans-Hexadec-2-enoyl-CoA + H2O (R04738, EC 4.2.1.17). Catalysed by enoyl-CoA hydratase: KG104_10145.
3) (S)-3-Hydroxyhexadecanoyl-CoA <=> 3-Oxopalmitoyl-CoA. Reaction R04737. No gene is listed for this step.
4) 3-Oxopalmitoyl-CoA <=> Tetradecanoyl-CoA + Acetyl-CoA. Tetradecanoyl-CoA + Acetyl-CoA <=> CoA + 3-Oxopalmitoyl-CoA (R03991, EC 2.3.1.16). Catalysed by acetyl-CoA acyltransferase: KG104_07500.
5) Tetradecanoyl-CoA => trans-Tetradec-2-enoyl-CoA. Tetradecanoyl-CoA + FAD <=> trans-Tetradec-2-enoyl-CoA + FADH2 (R03990, EC 1.3.3.6, 1.3.8.7). Catalysed by acyl-CoA oxidase: KG104_09565; acyl-CoA dehydrogenase: KG104_03550, KG104_16325.
6) trans-Tetradec-2-enoyl-CoA <=> (S)-3-Hydroxytetradecanoyl-CoA. (S)-3-Hydroxytetradecanoyl-CoA <=> trans-Tetradec-2-enoyl-CoA + H2O (R04740, EC 4.2.1.17). Catalysed by enoyl-CoA hydratase: KG104_10145.
7) (S)-3-Hydroxytetradecanoyl-CoA <=> 3-Oxotetradecanoyl-CoA. Reaction R04739. No gene is listed for this step.
8) 3-Oxotetradecanoyl-CoA <=> Lauroyl-CoA + Acetyl-CoA. Lauroyl-CoA + Acetyl-CoA <=> CoA + 3-Oxotetradecanoyl-CoA (R03858, EC 2.3.1.16). Catalysed by acetyl-CoA acyltransferase: KG104_07500.
9) Lauroyl-CoA => 2-trans-Dodecenoyl-CoA. Lauroyl-CoA + FAD <=> 2-trans-Dodecenoyl-CoA + FADH2 (R03857, EC 1.3.3.6, 1.3.8.7). Catalysed by acyl-CoA oxidase: KG104_09565; acyl-CoA dehydrogenase: KG104_03550, KG104_16325.
10) 2-trans-Dodecenoyl-CoA <=> (S)-3-Hydroxydodecanoyl-CoA. (S)-3-Hydroxydodecanoyl-CoA <=> 2-trans-Dodecenoyl-CoA + H2O (R04170, EC 4.2.1.17). Catalysed by enoyl-CoA hydratase: KG104_10145.
11) (S)-3-Hydroxydodecanoyl-CoA <=> 3-Oxododecanoyl-CoA. Reaction R04741. No gene is listed for this step.
12) 3-Oxododecanoyl-CoA <=> Decanoyl-CoA + Acetyl-CoA. Decanoyl-CoA + Acetyl-CoA <=> CoA + 3-Oxododecanoyl-CoA (R04742, EC 2.3.1.16). Catalysed by acetyl-CoA acyltransferase: KG104_07500.
13) Decanoyl-CoA => trans-Dec-2-enoyl-CoA. Decanoyl-CoA + FAD <=> trans-Dec-2-enoyl-CoA + FADH2 (R04754, EC 1.3.3.6, 1.3.8.7). Catalysed by acyl-CoA oxidase: KG104_09565; acyl-CoA dehydrogenase: KG104_03550, KG104_16325.
14) trans-Dec-2-enoyl-CoA <=> (S)-Hydroxydecanoyl-CoA. (S)-Hydroxydecanoyl-CoA <=> trans-Dec-2-enoyl-CoA + H2O (R04744, EC 4.2.1.17). Catalysed by enoyl-CoA hydratase: KG104_10145.
15) (S)-Hydroxydecanoyl-CoA <=> 3-Oxodecanoyl-CoA. Reaction R04743. No gene is listed for this step.
16) 3-Oxodecanoyl-CoA <=> Octanoyl-CoA + Acetyl-CoA. Octanoyl-CoA + Acetyl-CoA <=> CoA + 3-Oxodecanoyl-CoA (R03778, EC 2.3.1.16). Catalysed by acetyl-CoA acyltransferase: KG104_07500.
17) Octanoyl-CoA => trans-Oct-2-enoyl-CoA. Octanoyl-CoA + FAD <=> trans-Oct-2-enoyl-CoA + FADH2 (R03777, EC 1.3.3.6, 1.3.8.7). Catalysed by acyl-CoA oxidase: KG104_09565; acyl-CoA dehydrogenase: KG104_03550, KG104_16325.
18) trans-Oct-2-enoyl-CoA <=> (S)-3-Hydroxyoctanoyl-CoA. (S)-3-Hydroxyoctanoyl-CoA <=> trans-Oct-2-enoyl-CoA + H2O (R04746, EC 4.2.1.17). Catalysed by enoyl-CoA hydratase: KG104_10145.
19) (S)-3-Hydroxyoctanoyl-CoA <=> 3-Oxooctanoyl-CoA. Reaction R04745. No gene is listed for this step.
20) 3-Oxooctanoyl-CoA <=> Hexanoyl-CoA + Acetyl-CoA. Hexanoyl-CoA + Acetyl-CoA <=> CoA + 3-Oxooctanoyl-CoA (R04747, EC 2.3.1.16). Catalysed by acetyl-CoA acyltransferase: KG104_07500.
21) Hexanoyl-CoA => trans-Hex-2-enoyl-CoA. Hexanoyl-CoA + FAD <=> trans-Hex-2-enoyl-CoA + FADH2 (R04751, EC 1.3.3.6, 1.3.8.7). Catalysed by acyl-CoA oxidase: KG104_09565; acyl-CoA dehydrogenase: KG104_03550, KG104_16325.
22) trans-Hex-2-enoyl-CoA <=> (S)-Hydroxyhexanoyl-CoA. (S)-Hydroxyhexanoyl-CoA <=> trans-Hex-2-enoyl-CoA + H2O (R04749, EC 4.2.1.17). Catalysed by enoyl-CoA hydratase: KG104_10145.
23) (S)-Hydroxyhexanoyl-CoA <=> 3-Oxohexanoyl-CoA. Reaction R04748. No gene is listed for this step.
24) 3-Oxohexanoyl-CoA <=> Butanoyl-CoA + Acetyl-CoA. Acetyl-CoA + Butanoyl-CoA <=> CoA + 3-Oxohexanoyl-CoA (R01177, EC 2.3.1.16, 2.3.1.9). Catalysed by acetyl-CoA C-acetyltransferase: KG104_07625, KG104_08910, KG104_08975, KG104_09555, KG104_14465; acetyl-CoA acyltransferase: KG104_07500.
25) Butanoyl-CoA <=> Crotonoyl-CoA. Butanoyl-CoA + FAD <=> FADH2 + Crotonoyl-CoA (R01175, EC 1.3.3.6, 1.3.8.7). Catalysed by acyl-CoA oxidase: KG104_09565; acyl-CoA dehydrogenase: KG104_03550, KG104_16325.
26) Crotonoyl-CoA <=> (S)-3-Hydroxybutanoyl-CoA. (S)-3-Hydroxybutanoyl-CoA <=> Crotonoyl-CoA + H2O (R03026, EC 4.2.1.17). Catalysed by enoyl-CoA hydratase: KG104_10145.
27) (S)-3-Hydroxybutanoyl-CoA <=> Acetoacetyl-CoA. Reaction R01975. No gene is listed for this step.
28) Acetoacetyl-CoA <=> Acetyl-CoA. 2 Acetyl-CoA <=> CoA + Acetoacetyl-CoA (R00238, EC 2.3.1.16, 2.3.1.9). Catalysed by acetyl-CoA C-acetyltransferase: KG104_07625, KG104_08910, KG104_08975, KG104_09555, KG104_14465; acetyl-CoA acyltransferase: KG104_07500.

## Fatty acid biosynthesis, initiation (module M00082, partly present)
1) Acetyl-CoA => Malonyl-CoA. ATP + Acetyl-CoA + HCO3- <=> ADP + Orthophosphate + Malonyl-CoA (R00742, EC 6.4.1.2). Catalysed by acetyl-CoA/propionyl-CoA/long-chain acyl-CoA carboxylase, biotin carboxylase, biotin carboxyl carrier protein: KG104_05400.
2) Malonyl-CoA => Malonyl-[acyl-carrier protein]. Malonyl-CoA + Acyl-carrier protein <=> CoA + Malonyl-[acyl-carrier protein] (R01626, EC 2.3.1.39). Catalysed by [acyl-carrier-protein] S-malonyltransferase: KG104_11855.
3) From the substrate of step 1: Acetyl-CoA => Acetyl-[acyl-carrier protein]. Reaction R01624. No gene is listed for this step.
4) Acetyl-[acyl-carrier protein] + Malonyl-[acyl-carrier protein] => Acetoacetyl-[acp]. Acetyl-[acyl-carrier protein] + Malonyl-[acyl-carrier protein] <=> Acetoacetyl-[acp] + CO2 + Acyl-carrier protein (R04355, EC 2.3.1.179). Catalysed by 3-oxoacyl-[acyl-carrier-protein] synthase II: fabF (KG104_11870).
* Alternative to steps 3-4: Acetyl-CoA + Malonyl-[acyl-carrier protein] => Acetoacetyl-[acp]. Acetyl-CoA + Malonyl-[acyl-carrier protein] <=> Acetoacetyl-[acp] + CoA + CO2 (R10707, EC 2.3.1.180). Catalysed by 3-oxoacyl-[acyl-carrier-protein] synthase III: KG104_11860.

## Further reactions
* Acetoacetyl-[acp] => (3R)-3-Hydroxybutanoyl-[acyl-carrier protein]. (3R)-3-Hydroxybutanoyl-[acyl-carrier protein] + NADP+ <=> Acetoacetyl-[acp] + NADPH + H+ (R04533, EC 1.1.1.100). Catalysed by 3-oxoacyl-[acyl-carrier protein] reductase: KG104_01350, KG104_08970, KG104_09550, KG104_09650, KG104_10190, fabG (KG104_12950), KG104_16915.
* Butyryl-[acp] + Malonyl-[acyl-carrier protein] => 3-Oxohexanoyl-[acp]. Butyryl-[acp] + Malonyl-[acyl-carrier protein] <=> 3-Oxohexanoyl-[acp] + CO2 + Acyl-carrier protein (R04952, EC 2.3.1.179). Catalysed by 3-oxoacyl-[acyl-carrier-protein] synthase II: fabF.
* 3-Oxohexanoyl-[acp] => (3R)-3-Hydroxyhexanoyl-[acyl-carrier protein]. (3R)-3-Hydroxyhexanoyl-[acyl-carrier protein] + NADP+ <=> 3-Oxohexanoyl-[acp] + NADPH + H+ (R04953, EC 1.1.1.100). Catalysed by 3-oxoacyl-[acyl-carrier protein] reductase: KG104_01350, KG104_08970, KG104_09550, KG104_09650, KG104_10190, fabG, KG104_16915.
* Hexanoyl-[acp] + Malonyl-[acyl-carrier protein] => 3-Oxooctanoyl-[acp]. Hexanoyl-[acp] + Malonyl-[acyl-carrier protein] <=> 3-Oxooctanoyl-[acp] + CO2 + Acyl-carrier protein (R04957, EC 2.3.1.179). Catalysed by 3-oxoacyl-[acyl-carrier-protein] synthase II: fabF.
* 3-Oxooctanoyl-[acp] => (3R)-3-Hydroxyoctanoyl-[acyl-carrier protein]. (3R)-3-Hydroxyoctanoyl-[acyl-carrier protein] + NADP+ <=> 3-Oxooctanoyl-[acp] + NADPH + H+ (R04536, EC 1.1.1.100). Catalysed by 3-oxoacyl-[acyl-carrier protein] reductase: KG104_01350, KG104_08970, KG104_09550, KG104_09650, KG104_10190, fabG, KG104_16915.
* Octanoyl-[acp] + Malonyl-[acyl-carrier protein] => 3-Oxodecanoyl-[acp]. Octanoyl-[acp] + Malonyl-[acyl-carrier protein] <=> 3-Oxodecanoyl-[acp] + CO2 + Acyl-carrier protein (R04960, EC 2.3.1.179). Catalysed by 3-oxoacyl-[acyl-carrier-protein] synthase II: fabF.
* 3-Oxodecanoyl-[acp] => (3R)-3-Hydroxydecanoyl-[acyl-carrier protein]. (3R)-3-Hydroxydecanoyl-[acyl-carrier protein] + NADP+ <=> 3-Oxodecanoyl-[acp] + NADPH (R04534, EC 1.1.1.100). Catalysed by 3-oxoacyl-[acyl-carrier protein] reductase: KG104_01350, KG104_08970, KG104_09550, KG104_09650, KG104_10190, fabG, KG104_16915.
* Decanoyl-[acp] + Malonyl-[acyl-carrier protein] => 3-Oxododecanoyl-[acp]. Decanoyl-[acp] + Malonyl-[acyl-carrier protein] <=> 3-Oxododecanoyl-[acp] + CO2 + Acyl-carrier protein (R04963, EC 2.3.1.179). Catalysed by 3-oxoacyl-[acyl-carrier-protein] synthase II: fabF.
* 3-Oxododecanoyl-[acp] => (3R)-3-Hydroxydodecanoyl-[acyl-carrier protein]. (3R)-3-Hydroxydodecanoyl-[acyl-carrier protein] + NADP+ <=> 3-Oxododecanoyl-[acp] + NADPH + H+ (R04964, EC 1.1.1.100). Catalysed by 3-oxoacyl-[acyl-carrier protein] reductase: KG104_01350, KG104_08970, KG104_09550, KG104_09650, KG104_10190, fabG, KG104_16915.
* Dodecanoyl-[acyl-carrier protein] + Malonyl-[acyl-carrier protein] => 3-Oxotetradecanoyl-[acp]. Dodecanoyl-[acyl-carrier protein] + Malonyl-[acyl-carrier protein] <=> 3-Oxotetradecanoyl-[acp] + CO2 + Acyl-carrier protein (R04726, EC 2.3.1.179). Catalysed by 3-oxoacyl-[acyl-carrier-protein] synthase II: fabF.
* 3-Oxotetradecanoyl-[acp] => (3R)-3-Hydroxytetradecanoyl-[acyl-carrier protein]. (3R)-3-Hydroxytetradecanoyl-[acyl-carrier protein] + NADP+ <=> 3-Oxotetradecanoyl-[acp] + NADPH + H+ (R04566, EC 1.1.1.100). Catalysed by 3-oxoacyl-[acyl-carrier protein] reductase: KG104_01350, KG104_08970, KG104_09550, KG104_09650, KG104_10190, fabG, KG104_16915.
* Tetradecanoyl-[acp] + Malonyl-[acyl-carrier protein] => 3-Oxohexadecanoyl-[acp]. Tetradecanoyl-[acp] + Malonyl-[acyl-carrier protein] <=> 3-Oxohexadecanoyl-[acp] + CO2 + Acyl-carrier protein (R04968, EC 2.3.1.179). Catalysed by 3-oxoacyl-[acyl-carrier-protein] synthase II: fabF.
* 3-Oxohexadecanoyl-[acp] => (3R)-3-Hydroxypalmitoyl-[acyl-carrier protein]. (3R)-3-Hydroxypalmitoyl-[acyl-carrier protein] + NADP+ <=> 3-Oxohexadecanoyl-[acp] + NADPH + H+ (R04543, EC 1.1.1.100). Catalysed by 3-oxoacyl-[acyl-carrier protein] reductase: KG104_01350, KG104_08970, KG104_09550, KG104_09650, KG104_10190, fabG, KG104_16915.
* (6Z,9Z,12Z,15Z,18Z,21Z)-Tetracosahexaenoyl-CoA => (2E,6Z,9Z,12Z,15Z,18Z,21Z)-Tetracosaheptaenoyl-CoA. (6Z,9Z,12Z,15Z,18Z,21Z)-Tetracosahexaenoyl-CoA + Oxygen <=> (2E,6Z,9Z,12Z,15Z,18Z,21Z)-Tetracosaheptaenoyl-CoA + Hydrogen peroxide (R07934, EC 1.3.3.6). Catalysed by acyl-CoA oxidase: KG104_09565.
* (6Z,9Z,12Z,15Z,18Z)-Tetracosapentaenoyl-CoA => (2E,6Z,9Z,12Z,15Z,18Z)-Tetracosahexaenoyl-CoA. (6Z,9Z,12Z,15Z,18Z)-Tetracosapentaenoyl-CoA + Oxygen <=> (2E,6Z,9Z,12Z,15Z,18Z)-Tetracosahexaenoyl-CoA + Hydrogen peroxide (R07950, EC 1.3.3.6). Catalysed by acyl-CoA oxidase: KG104_09565.
* Hexadecanoic acid => Palmitoyl-CoA. ATP + Hexadecanoic acid + CoA <=> AMP + Palmitoyl-CoA + Diphosphate (R01280, EC 6.2.1.3). Catalysed by long-chain-fatty-acid---CoA ligase: KG104_02720, KG104_03280, KG104_04950, KG104_06730, KG104_16460, KG104_17635.
* Hexadecanoyl-[acp] => 3-Oxostearoyl-[acp]. Hexadecanoyl-[acp] + Malonyl-[acyl-carrier protein] <=> 3-Oxostearoyl-[acp] + Acyl-carrier protein + CO2 (R07762, EC 2.3.1.179). Catalysed by 3-oxoacyl-[acyl-carrier-protein] synthase II: fabF.
* 3-Oxostearoyl-[acp] => (3R)-3-Hydroxyoctadecanoyl-[acyl-carrier protein]. 3-Oxostearoyl-[acp] + NADPH + H+ <=> (3R)-3-Hydroxyoctadecanoyl-[acyl-carrier protein] + NADP+ (R07763, EC 1.1.1.100). Catalysed by 3-oxoacyl-[acyl-carrier protein] reductase: KG104_01350, KG104_08970, KG104_09550, KG104_09650, KG104_10190, fabG, KG104_16915.

## Modules complete in this genome
* beta-Oxidation, acyl-CoA synthesis (M00086)
